Organism: Rattus norvegicus
Category: Metabolic
Propagated by homology from PW022517

Summary:
A triglyceride (TG, triacylglycerol, TAG, or triacylglyceride) is an ester derived from glycerol and three fatty acids. Triglycerides are the main constituents of body fat in humans and other animals, as well as vegetable fat. They are also present in the blood to enable the bidirectional transference of adipose fat and blood glucose from the liver, and are a major component of human skin oils. (Wikipedia) De novo biosynthesis of triglycerides is also known as the phosphatidic acid pathway, and it is mainly associated with the liver and adipose tissue. All membrane-localized enzymes are coloured dark green in the image. First, dihydroxyacetone phosphate (or glycerone phosphate) from glycolysis is used by the cytosolic enzyme glycerol-3-phosphate dehydrogenase [NAD(+)] to synthesize sn-glycerol 3-phosphate. Second, the mitochondrial outer membrane enzyme glycerol-3-phosphate acyltransferase esterifies an acyl-group to the sn-1 position of sn-glycerol 3-phosphate to form 1-acyl-sn-glycerol 3-phosphate (lysophosphatidic acid or LPA). The next three steps are localized to the endoplasmic reticulum membrane. The enzyme 1-acyl-sn-glycerol-3-phosphate acyltransferase converts LPA into phosphatidic acid (1,2-diacyl-sn-glycerol 3-phosphate) by esterifying an acyl-group to the sn-2 position of the glycerol backbone. Next, magnesium-dependent phosphatidate phosphatase catalyzes the conversion of phosphatidic acid into diacylglycerol. Last, the enzyme diacylglycerol O-acyltransferase synthesizes triacylglycerol from diacylglycerol and a fatty acyl-CoA.

Reactions among these elements:
1. Dihydroxyacetone phosphate + NADH => Glycerol 3-phosphate + NAD; catalyst: Glycerol-3-phosphate dehydrogenase [NAD(+)], cytoplasmic
2. Palmitoleyl-CoA + Glycerol 3-phosphate => Coenzyme A + LysoPA(16:1(9Z)/0:0); catalyst: Glycerol-3-phosphate acyltransferase (Gpat2), glycerol-3-phosphate acyltransferase
3. LysoPA(16:1(9Z)/0:0) + Clupanodonoyl-CoA => Coenzyme A + PA(16:1(9Z)/22:5(7Z,10Z,13Z,16Z,19Z)); catalyst: 1-Acyl-sn-glycerol-3-phosphate acyltransferase
4. PA(16:1(9Z)/22:5(7Z,10Z,13Z,16Z,19Z)) + Water => DG(16:1(9Z)/22:5(7Z,10Z,13Z,16Z,19Z)/0:0) + Phosphate; catalyst: Phosphatidate phosphatase
5. DG(16:1(9Z)/22:5(7Z,10Z,13Z,16Z,19Z)/0:0) + Eicosatetraenoyl-CoA => TG(16:1(9Z)/22:5(7Z,10Z,13Z,16Z,19Z)/20:4(8Z,11Z,14Z,17Z)) + Coenzyme A; catalyst: Diacylglycerol O-acyltransferase

Proteins:
Glycerol-3-phosphate dehydrogenase [NAD(+)], cytoplasmic (Gpd1, Q5I0F4)

Metabolites:
Clupanodonoyl-CoA; Coenzyme A; DG(16:1(9Z)/22:5(7Z,10Z,13Z,16Z,19Z)/0:0); Dihydroxyacetone phosphate; Eicosatetraenoyl-CoA; Glycerol 3-phosphate; Hydrogen Ion; LysoPA(16:1(9Z)/0:0); NAD; NADH; PA(16:1(9Z)/22:5(7Z,10Z,13Z,16Z,19Z)); Palmitoleyl-CoA; Phosphate; TG(16:1(9Z)/22:5(7Z,10Z,13Z,16Z,19Z)/20:4(8Z,11Z,14Z,17Z)); Water

Pathway: De Novo Triacylglycerol Biosynthesis TG(16:1(9Z)/22:5(7Z,10Z,13Z,16Z,19Z)/20:4(8Z,11Z,14Z,17Z)) (PW172639)